997 (emmaatlls/git_repository_emma): Lipopolysaccharide Biosynthesis / Recycling
Organism: an organism or community that the file does not name
11 reactions and 5 genes.
The model file names no subsystems; reactions are grouped by the subsystem or pathway that their identifiers have in BiGG, VMH, KEGG or MetaCyc, so a group may be only a fragment of its pathway.

1. 3-deoxy -D-manno-octulosonic -acid 8-phosphate synthase (KDOPS), EC 2.5.1.55
   D-Arabinose 5-phosphate + H2O + Phosphoenolpyruvate -> 3-Deoxy-D-manno-octulosonate 8-phosphate + Phosphate  (cytosol)
   Genes: HOBPFJ_05065

2. 3-deoxy-manno-octulosonate-8-phosphatase (KDOPP), EC 3.1.3.45
   H2O + 3-Deoxy-D-manno-octulosonate 8-phosphate -> 3-Deoxy-D-manno-2-octulosonate + Phosphate  (cytosol)
   Genes: HOBPFJ_04684

3. 3-deoxy-manno-octulosonate cytidylyltransferase (KDOCT2), EC 2.7.7.38
   CTP + 3-Deoxy-D-manno-2-octulosonate -> CMP-3-deoxy-D-manno-octulosonate + Diphosphate  (cytosol)
   Genes: HOBPFJ_00507

4. 3-deoxy-D-manno-octulosonic acid transferase (MOAT), EC 2.4.99.12
   CMP-3-deoxy-D-manno-octulosonate + 2,3,2'3'-Tetrakis(beta-hydroxymyristoyl)-D-glucosaminyl-1,6-beta-D-glucosamine 1,4'-bisphosphate -> CMP + H+ + KDO-lipid IV(A)  (cytosol)

5. 3-deoxy-D-manno-octulosonic acid transferase (MOAT2), EC 2.4.99.13
   CMP-3-deoxy-D-manno-octulosonate + KDO-lipid IV(A) -> CMP + H+ + KDO(2)-lipid IV(A)  (cytosol)

6. UDP-N-acetylglucosamine acyltransferase (UAGAAT), EC 2.3.1.129
   (R)-3-Hydroxytetradecanoyl-[acyl-carrier protein] + UDP-N-acetyl-D-glucosamine <-> Acyl carrier protein + UDP-3-O-(3-hydroxytetradecanoyl)-N-acetylglucosamine  (cytosol)
   Genes: HOBPFJ_02375

7. UDP-3-O-acetylglucosamine deacetylase (UHGADA), EC 3.5.1.108
   H2O + UDP-3-O-(3-hydroxytetradecanoyl)-N-acetylglucosamine -> Acetate + UDP-3-O-(3-hydroxytetradecanoyl)-D-glucosamine  (cytosol)

8. UDP-3-O-(3-hydroxymyristoyl)glucosamine acyltransferase (U23GAAT), EC 2.3.1.191
   (R)-3-Hydroxytetradecanoyl-[acyl-carrier protein] + UDP-3-O-(3-hydroxytetradecanoyl)-D-glucosamine -> Acyl carrier protein + H+ + UDP-2,3-bis(3-hydroxytetradecanoyl)glucosamine  (cytosol)

9. Lipid A disaccaride synthase (LPADSS), EC 2.4.1.182
   2,3-Bis(3-hydroxytetradecanoyl)-beta-D-glucosaminyl 1-phosphate + UDP-2,3-bis(3-hydroxytetradecanoyl)glucosamine -> H+ + Lipid A Disaccharide + UDP  (cytosol)

10. Tetraacyldisaccharide 4'kinase (TDSK), EC 2.7.1.130
   ATP + Lipid A Disaccharide -> ADP + H+ + 2,3,2'3'-Tetrakis(beta-hydroxymyristoyl)-D-glucosaminyl-1,6-beta-D-glucosamine 1,4'-bisphosphate  (cytosol)

11. UDP-sugar hydrolase (USHD), EC 3.6.1.54
   H2O + UDP-2,3-bis(3-hydroxytetradecanoyl)glucosamine -> 2 H+ + 2,3-Bis(3-hydroxytetradecanoyl)-beta-D-glucosaminyl 1-phosphate + UMP  (cytosol)
   Genes: HOBPFJ_02115

Genes: HOBPFJ_00507, HOBPFJ_04684, HOBPFJ_05065, HOBPFJ_02375, HOBPFJ_02115